ecModel (SysBioChalmers/EnzymeConstrained_humanModels): Protein assembly
Organism: Homo sapiens
6 reactions and 1 gene.

reaction | equation | compartment | EC | gene rule | PMID
HMR_5156 | 261 ATP + 3 glycyl-tRNA(gly) + 348 H2O + 3 L-alanyl-tRNA(ala) + L-arginyl-tRNA(arg) + L-asparaginyl-tRNA(asn) + 13 L-aspartyl-tRNA(asp) + L-cysteinyl-tRNA(cys) + 3 L-glutaminyl-tRNA(gln) + 9 L-glutamyl-tRNA(glu) + L-histidyl-tRNA(his) + 8 L-isoleucyl-tRNA(ile) + 10 L-leucyl-tRNA(leu) + 7 L-lysyl-tRNA(lys) + 5 L-methionyl-tRNA(met) + 3 L-phenylalanyl-tRNA(phe) + 5 L-prolyl-tRNA(pro) + 3 L-seryl-tRNA(ser) + L-threonyl-tRNA(thr) + 4 L-tyrosyl-tRNA(tyr) + 6 L-valyl-tRNA(val) => 261 ADP + mitoApo-[ACP] + 261 Pi + 3 tRNA(ala) + tRNA(arg) + tRNA(asn) + 13 tRNA(asp) + tRNA(cys) + 3 tRNA(gln) + 9 tRNA(glu) + 3 tRNA(gly) + tRNA(his) + 8 tRNA(ile) + 10 tRNA(leu) + 7 tRNA(lys) + 5 tRNA(met) + 3 tRNA(phe) + 5 tRNA(pro) + 3 tRNA(ser) + tRNA(thr) + 4 tRNA(tyr) + 6 tRNA(val) | cytosol | - | - | -
HMR_5169 | 855 ATP + 21 glycyl-tRNA(gly) + 1140 H2O + 21 L-alanyl-tRNA(ala) + 20 L-arginyl-tRNA(arg) + 11 L-asparaginyl-tRNA(asn) + 10 L-aspartyl-tRNA(asp) + 5 L-cysteinyl-tRNA(cys) + 17 L-glutaminyl-tRNA(gln) + 22 L-glutamyl-tRNA(glu) + 6 L-histidyl-tRNA(his) + 10 L-isoleucyl-tRNA(ile) + 31 L-leucyl-tRNA(leu) + 19 L-lysyl-tRNA(lys) + 12 L-methionyl-tRNA(met) + 6 L-phenylalanyl-tRNA(phe) + 12 L-prolyl-tRNA(pro) + 20 L-seryl-tRNA(ser) + 12 L-threonyl-tRNA(thr) + 5 L-tryptophanyl-tRNA(trp) + 4 L-tyrosyl-tRNA(tyr) + 21 L-valyl-tRNA(val) => 855 ADP + 855 Pi + STAR + 21 tRNA(ala) + 20 tRNA(arg) + 11 tRNA(asn) + 10 tRNA(asp) + 5 tRNA(cys) + 17 tRNA(gln) + 22 tRNA(glu) + 21 tRNA(gly) + 6 tRNA(his) + 10 tRNA(ile) + 31 tRNA(leu) + 19 tRNA(lys) + 12 tRNA(met) + 6 tRNA(phe) + 12 tRNA(pro) + 20 tRNA(ser) + 12 tRNA(thr) + 5 tRNA(trp) + 4 tRNA(tyr) + 21 tRNA(val) | cytosol | - | - | -
HMR_5170 | 579 ATP + 13 glycyl-tRNA(gly) + 772 H2O + 10 L-alanyl-tRNA(ala) + 4 L-arginyl-tRNA(arg) + 3 L-asparaginyl-tRNA(asn) + 9 L-aspartyl-tRNA(asp) + 8 L-cysteinyl-tRNA(cys) + 4 L-glutaminyl-tRNA(gln) + 11 L-glutamyl-tRNA(glu) + 3 L-histidyl-tRNA(his) + 12 L-isoleucyl-tRNA(ile) + 28 L-leucyl-tRNA(leu) + 11 L-lysyl-tRNA(lys) + 4 L-methionyl-tRNA(met) + 5 L-phenylalanyl-tRNA(phe) + 19 L-prolyl-tRNA(pro) + 20 L-seryl-tRNA(ser) + 10 L-threonyl-tRNA(thr) + 3 L-tryptophanyl-tRNA(trp) + 4 L-tyrosyl-tRNA(tyr) + 12 L-valyl-tRNA(val) => 579 ADP + GM2A + 579 Pi + 10 tRNA(ala) + 4 tRNA(arg) + 3 tRNA(asn) + 9 tRNA(asp) + 8 tRNA(cys) + 4 tRNA(gln) + 11 tRNA(glu) + 13 tRNA(gly) + 3 tRNA(his) + 12 tRNA(ile) + 28 tRNA(leu) + 11 tRNA(lys) + 4 tRNA(met) + 5 tRNA(phe) + 19 tRNA(pro) + 20 tRNA(ser) + 10 tRNA(thr) + 3 tRNA(trp) + 4 tRNA(tyr) + 12 tRNA(val) | cytosol | - | - | -
HMR_5171 | 975 ATP + 28 glycyl-tRNA(gly) + 1300 H2O + 38 L-alanyl-tRNA(ala) + 23 L-arginyl-tRNA(arg) + 5 L-asparaginyl-tRNA(asn) + 14 L-aspartyl-tRNA(asp) + 6 L-cysteinyl-tRNA(cys) + 7 L-glutaminyl-tRNA(gln) + 15 L-glutamyl-tRNA(glu) + 10 L-histidyl-tRNA(his) + 6 L-isoleucyl-tRNA(ile) + 37 L-leucyl-tRNA(leu) + 14 L-lysyl-tRNA(lys) + 14 L-methionyl-tRNA(met) + 10 L-phenylalanyl-tRNA(phe) + 26 L-prolyl-tRNA(pro) + 25 L-seryl-tRNA(ser) + 10 L-threonyl-tRNA(thr) + 3 L-tryptophanyl-tRNA(trp) + 14 L-tyrosyl-tRNA(tyr) + 20 L-valyl-tRNA(val) => 975 ADP + apocytochrome-C + 975 Pi + 38 tRNA(ala) + 23 tRNA(arg) + 5 tRNA(asn) + 14 tRNA(asp) + 6 tRNA(cys) + 7 tRNA(gln) + 15 tRNA(glu) + 28 tRNA(gly) + 10 tRNA(his) + 6 tRNA(ile) + 37 tRNA(leu) + 14 tRNA(lys) + 14 tRNA(met) + 10 tRNA(phe) + 26 tRNA(pro) + 25 tRNA(ser) + 10 tRNA(thr) + 3 tRNA(trp) + 14 tRNA(tyr) + 20 tRNA(val) | cytosol | - | - | -
DM_PROTEIN | [protein] [cytosol] => [protein] [boundary] | several | - | - | - Closed in the default model.
(No1) | 801 ATP [cytosol] + 11 glycyl-tRNA(gly) [cytosol] + 1068 H2O [cytosol] + 23 L-alanyl-tRNA(ala) [cytosol] + 17 L-arginyl-tRNA(arg) [cytosol] + 5 L-asparaginyl-tRNA(asn) [cytosol] + 16 L-aspartyl-tRNA(asp) [cytosol] + 19 L-glutaminyl-tRNA(gln) [cytosol] + 30 L-glutamyl-tRNA(glu) [cytosol] + 6 L-histidyl-tRNA(his) [cytosol] + 41 L-leucyl-tRNA(leu) [cytosol] + 22 L-lysyl-tRNA(lys) [cytosol] + 4 L-methionyl-tRNA(met) [cytosol] + 8 L-phenylalanyl-tRNA(phe) [cytosol] + 10 L-prolyl-tRNA(pro) [cytosol] + 16 L-seryl-tRNA(ser) [cytosol] + 12 L-threonyl-tRNA(thr) [cytosol] + 5 L-tryptophanyl-tRNA(trp) [cytosol] + 7 L-tyrosyl-tRNA(tyr) [cytosol] + 15 L-valyl-tRNA(val) [cytosol] + 0.049603 prot_P13497 [extracellular] => 801 ADP [cytosol] + apoA1 [cytosol] + 801 Pi [cytosol] + 23 tRNA(ala) [cytosol] + 17 tRNA(arg) [cytosol] + 5 tRNA(asn) [cytosol] + 16 tRNA(asp) [cytosol] + 19 tRNA(gln) [cytosol] + 30 tRNA(glu) [cytosol] + 11 tRNA(gly) [cytosol] + 6 tRNA(his) [cytosol] + 41 tRNA(leu) [cytosol] + 22 tRNA(lys) [cytosol] + 4 tRNA(met) [cytosol] + 8 tRNA(phe) [cytosol] + 10 tRNA(pro) [cytosol] + 16 tRNA(ser) [cytosol] + 12 tRNA(thr) [cytosol] + 5 tRNA(trp) [cytosol] + 7 tRNA(tyr) [cytosol] + 15 tRNA(val) [cytosol] | several | - | BMP1 | -